AGORA2 Streptococcus agalactiae GB00663: Fructose and mannose metabolism
Organism: Streptococcus agalactiae GB00663
16 reactions and 25 genes.

reaction | equation | compartment | EC | gene rule | PMID
ATP:erythritol 4-phosphotransferase | ATP + Erythritol <-> ADP + D-Erythritol 4-phosphate | cytosol | - | SAG0338_RS118405 or glpK [WP_000093527.1] | -
Fructose-2, 6-Bisphosphate 2-Phosphatase | beta-D-fructofuranose 2,6-bisphosphate(4-) + H2O -> D-Fructose 6-phosphate + phosphate | cytosol | 3.1.3.46 | SAG0338_RS111370 | -
ADP:D-fructose-6-phosphate 1-phosphotransferase | ADP + D-Fructose 6-phosphate <-> AMP + D-Fructose 1,6-bisphosphate + H+ | cytosol | - | WP_000065863.1 or SAG0338_RS118955 | -
ITP:D-fructose-6-phosphate 1-phosphotransferase | D-Fructose 6-phosphate + ITP(3-) <-> D-Fructose 1,6-bisphosphate + H+ + IDP(3-) | cytosol | - | SAG0338_RS117295 | -
D-Fructose-6-phosphate D-erythrose-4-phosphate-lyase | D-Fructose 6-phosphate + phosphate -> Acetyl phosphate + D-Erythrose 4-phosphate + H2O | cytosol | 4.1.2.22 | SAG0338_RS117160 | -
Mannose-6-Phosphate Isomerase | D-Mannose 6-phosphate <-> D-Fructose 6-phosphate | cytosol | 5.3.1.8 | SAG0338_RS116055 or SAG0338_RS116225 or WP_001294266.1 | -
UTP:D-Fructose-6-Phosphate 1-Phosphotransferase | D-Fructose 6-phosphate + UTP -> D-Fructose 1,6-bisphosphate + H+ + UDP | cytosol | - | SAG0338_RS117295 | -
Fucokinase | ATP + L-fucose -> ADP + L-Fucose 1-phosphate + H+ | cytosol | 2.7.1.52 | SAG0338_RS111440 or WP_000640752.1 | -
Rhamnulose-1-phosphate aldolase | L-Rhamnulose 1-phosphate <-> Dihydroxyacetone phosphate + (S)-lactaldehyde | cytosol | 4.1.2.19 | SAG0338_RS117160 | -
D-Fructose 1-Phosphate D-Glyceraldehyde-3-Phosphate-Lyase | D-Fructose 1-phosphate <-> Dihydroxyacetone phosphate + D-Glyceraldehyde | cytosol | 4.1.2.13 | SAG0338_RS118915 | -
Triokinase | ATP + D-Glyceraldehyde -> ADP + Glyceraldehyde 3-phosphate + H+ | cytosol | 2.7.1.28 | SAG0338_RS120230 or SAG0338_RS113850 or WP_000869908.1 or SAG0338_RS0111100 or SAG0338_RS119830 | -
salicylaldehyde:NAD+ oxidoreductase | H2O + NAD+ + Salicylaldehyde <-> 2 H+ + NADH + Salicylic acid, o-Hydroxybenzoic acid | cytosol | - | SAG0338_RS120135 or WP_000542446.1 | -
xylose isomerase | D-glucose <-> D-Fructose | cytosol | 5.3.1.5 | SAG0338_RS120590 or QOR44_RS02235 [WP_000148892.1] | -
Hexokinase (D-Fructose:ATP) | ATP + D-Fructose -> ADP + D-Fructose 6-phosphate + H+ | cytosol | 2.7.1.1, 2.7.1.4 | SAG0338_RS116230 or WP_000164273.1 | -
Ketohexokinase | ATP + D-Fructose -> ADP + D-Fructose 1-phosphate + H+ | cytosol | 2.7.1.3 | SAG0338_RS113230 | -
UTP:D-Tagatose 6-phosphate 1-phosphotransferase | D-Tagatose 6-phosphate + UTP <-> H+ + D-Tagatose 1,6-biphosphate + UDP | cytosol | - | SAG0338_RS117295 | -